One subsystem of 525371.3 (emmamglass/ProbioticsAndWomensHealth), a genome-scale metabolic model of Pseudoroseomonas cervicalis ATCC 49957: 6 reactions and 3 genes.
The model file names no subsystems; reactions are grouped by the subsystem or pathway that their identifiers have in BiGG, VMH, KEGG or MetaCyc, so a group may be only a fragment of its pathway.
The model names genes by KEGG entries, such as azc:AZC_2106. These are probably homologs, not this organism's own genes.

1. 2-(2'-methylthio)ethylmalate hydroxymutase, EC 5.4.4.-
   2-(2'-Methylthio)ethylmalate <=> 3-(2'-Methylthio)ethylmalate  (cytosol)
   Genes: azc:AZC_2106 or gbh:GbCGDNIH2_1680 or bsol:FSW04_13040

2. 2-(3'-methylthio)heptylmalate hydroxymutase, EC 5.4.4.-
   2-(7'-Methylthio)heptylmalate <=> 3-(7'-Methylthio)heptylmalate  (cytosol)
   Genes: azc:AZC_2106 or gbh:GbCGDNIH2_1680 or bsol:FSW04_13040

3. 2-(3'-methylthio)butylmalate hydroxymutase, EC 5.4.4.-
   2-(4'-Methylthio)butylmalate <=> 3-(4'-Methylthio)butylmalate  (cytosol)
   Genes: azc:AZC_2106 or gbh:GbCGDNIH2_1680 or bsol:FSW04_13040

4. 2-(3'-methylthio)pentylmalate hydroxymutase, EC 5.4.4.-
   2-(5'-Methylthio)pentylmalate <=> 3-(5'-Methylthio)pentylmalate  (cytosol)
   Genes: azc:AZC_2106 or gbh:GbCGDNIH2_1680 or bsol:FSW04_13040

5. 2-(3'-methylthio)hexylmalate hydroxymutase, EC 5.4.4.-
   2-(6'-Methylthio)hexylmalate <=> 3-(6'-Methylthio)hexylmalate  (cytosol)
   Genes: azc:AZC_2106 or gbh:GbCGDNIH2_1680 or bsol:FSW04_13040

6. 2-(3'-methylthio)propylmalate hydroxymutase, EC 5.4.4.-
   2-(3'-Methylthio)propylmalate <=> 3-(3'-Methylthio)propylmalate  (cytosol)
   Genes: azc:AZC_2106 or gbh:GbCGDNIH2_1680 or bsol:FSW04_13040

Genes: azc:AZC_2106, gbh:GbCGDNIH2_1680, bsol:FSW04_13040

Subsystem: Glucosinolate biosynthesis